m_model (jdtibochab/coralme-models): Valine, leucine and isoleucine degradation
Organism: an organism or community that the file does not name
7 reactions and 2 genes.

1. Isoleucine transaminase (ILETA), EC 2.6.1.42
   L-Isoleucine + 2-Oxoglutarate ⇌ (S)-3-Methyl-2-oxopentanoate + L-Glutamate  (cytosol)

2. 2-oxoisovalerate dehydrogenase (acylating; 3-methyl-2-oxopentanoate) (OIVD3), EC 1.2.1, 1.2.1.25
   (S)-3-Methyl-2-oxopentanoate + CoA + NAD+ → 2-Methylbutanoyl-CoA + CO2 + NADH  (cytosol)
   Genes: B488_RS03585

3. Leucine transaminase (LEUTA), EC 2.6.1.42, 2.6.1.6, 2.6.1.67
   2-Oxoglutarate + L-Leucine ⇌ 4-Methyl-2-oxopentanoate + L-Glutamate  (cytosol)

4. 2-oxoisovalerate dehydrogenase (acylating; 4-methyl-2-oxopentaoate) (OIVD1r), EC 1.2.1, 1.2.1.25
   CoA + NAD+ + 4-Methyl-2-oxopentanoate ⇌ NADH + Isovaleryl-CoA + CO2  (cytosol)
   Genes: B488_RS03585

5. Valine transaminase (VALTA), EC 2.6.1.42, 2.6.1.6
   2-Oxoglutarate + L-Valine ⇌ L-Glutamate + 3-Methyl-2-oxobutanoate  (cytosol)

6. 2-oxoisovalerate dehydrogenase (acylating; 3-methyl-2-oxobutanoate) (OIVD2), EC 1.2.1.25
   3-Methyl-2-oxobutanoate + CoA + NAD+ → NADH + CO2 + Isobutyryl-CoA  (cytosol)
   Genes: B488_RS03585

7. (S)-Methylmalonate semialdehyde:NAD+ oxidoreductase (CoA-propanoylating) (MMTSAO), EC 1.2.1.27
   (S)-Methylmalonate semialdehyde + CoA + NAD+ → Propanoyl-CoA + NADH + CO2  (cytosol)
   Genes: B488_RS04015 or B488_RS04015

Genes: B488_RS04015, B488_RS03585